Cardiolipin Biosynthesis CL(i-13:0/i-24:0/i-22:0/i-12:0) (SMP0060800, PW061750)

Organism: Homo sapiens
Category: Disease

Reactions:
1. NADH + Dihydroxyacetone phosphate + Hydrogen Ion => NAD + Glycerol 3-phosphate; catalysed by Glycerol-3-phosphate dehydrogenase [NAD(+)], cytoplasmic (GPD1)
2. Isotridecanoyl-CoA + Glycerol 3-phosphate => Coenzyme A + LPA(i-13:0/0:0); catalysed by Glycerol-3-phosphate acyltransferase 1, mitochondrial (GPAM)
3. Isotetracosanoyl-CoA + LPA(i-13:0/0:0) => Coenzyme A + PA(i-13:0/i-24:0); catalysed by 1-acyl-sn-glycerol-3-phosphate acyltransferase epsilon (AGPAT5)
4. Cytidine triphosphate + PA(i-13:0/i-24:0) => CDP-DG(i-13:0/i-24:0) + Pyrophosphate; catalysed by Phosphatidate cytidylyltransferase 2 (CDS2); EC 2.7.7.41
5. CDP-DG(i-13:0/i-24:0) + Glycerol 3-phosphate => Cytidine monophosphate + PGP(i-13:0/i-24:0); catalysed by CDP-diacylglycerol--glycerol-3-phosphate 3-phosphatidyltransferase, mitochondrial (PGS1); EC 2.7.8.5
6. Water + PGP(i-13:0/i-24:0) => PG(i-13:0/i-24:0) + Phosphate; catalysed by Phosphatidylglycerophosphatase and protein-tyrosine phosphatase 1 (PTPMT1)
7. PG(i-13:0/i-24:0) + CDP-DG(i-22:0/i-12:0) => Cytidine monophosphate + CL(i-13:0/i-24:0/i-22:0/i-12:0); catalysed by Cardiolipin synthase (CRLS1)

Linked pathways:
Glycolysis via Dihydroxyacetone phosphate

Proteins:
Phosphatidate cytidylyltransferase 2 (CDS2, O95674); Cardiolipin synthase (CRLS1, Q9UJA2); CDP-diacylglycerol--glycerol-3-phosphate 3-phosphatidyltransferase, mitochondrial (PGS1, Q32NB8); Glycerol-3-phosphate acyltransferase 1, mitochondrial (GPAM, Q9HCL2); Glycerol-3-phosphate dehydrogenase [NAD(+)], cytoplasmic (GPD1, P21695); Phosphatidylglycerophosphatase and protein-tyrosine phosphatase 1 (PTPMT1, Q8WUK0); 1-acyl-sn-glycerol-3-phosphate acyltransferase epsilon (AGPAT5, Q9NUQ2)

Metabolites:
CDP-DG(i-13:0/i-24:0); CDP-DG(i-22:0/i-12:0); CL(i-13:0/i-24:0/i-22:0/i-12:0); Coenzyme A; Cytidine monophosphate; Cytidine triphosphate; Dihydroxyacetone phosphate; Glycerol 3-phosphate; Hydrogen Ion; Isotetracosanoyl-CoA; Isotridecanoyl-CoA; LPA(i-13:0/0:0); NAD; NADH; PA(i-13:0/i-24:0); PG(i-13:0/i-24:0); PGP(i-13:0/i-24:0); Phosphate; Pyrophosphate; Water

Description:
Cardiolipin (CL) is an important component of the inner mitochondrial membrane where it constitutes about 20% of the total lipid composition. It is essential for the optimal function of numerous enzymes that are involved in mitochondrial energy metabolism. (Wikipedia) Cardiolipin biosynthesis occurs mainly in the mitochondria, but there also exists an alternative synthesis route for CDP-diacylglycerol that takes place in the endoplasmic reticulum. This second route may supplement this pathway. All membrane-localized enzymes are coloured dark green in the image. First, dihydroxyacetone phosphate (or glycerone phosphate) from glycolysis is used by the cytosolic enzyme glycerol-3-phosphate dehydrogenase [NAD(+)] to synthesize sn-glycerol 3-phosphate. Second, the mitochondrial outer membrane enzyme glycerol-3-phosphate acyltransferase esterifies an acyl-group to the sn-1 position of sn-glycerol 3-phosphate to form 1-acyl-sn-glycerol 3-phosphate (lysophosphatidic acid or LPA). Third, the enzyme 1-acyl-sn-glycerol-3-phosphate acyltransferase converts LPA into phosphatidic acid (PA or 1,2-diacyl-sn-glycerol 3-phosphate) by esterifying an acyl-group to the sn-2 position of the glycerol backbone. PA is then transferred to the inner mitochondrial membrane to continue cardiolipin synthesis. Fourth, magnesium-dependent phosphatidate cytidylyltransferase catalyzes the conversion of PA into CDP-diacylglycerol. Fifth, CDP-diacylglycerol--glycerol-3-phosphate 3-phosphatidyltransferase synthesizes phosphatidylglycerophosphate (PGP). Sixth, phosphatidylglycerophosphatase and protein-tyrosine phosphatase dephosphorylates PGP to form phosphatidylglycerol (PG). Last, cardiolipin synthase catalyzes the synthesis of cardiolipin by transferring a phosphatidyl group from a second CDP-diacylglycerol to PG. It requires a divalent metal cation cofactor. Newly synthesized cardiolipins undergo remodeling, a process carried out by the enzyme tafazzin. A mutated tafazzin gene disrupts this post-synthetic remodeling and causes Barth syndrome (BTHS), an X-linked human disease (PMID: 16973164). BTHS patients seem to lack acyl specificity and consequently, many potential cardiolipin species can exist (PMID: 16226238).

References:
PMID 16678169, PMID 21173190, PMID 22409430, PMID 18238778, PMID 16460752, PMID 24549054, PMID 7772607, PMID 14702039, PMID 17974005